AGORA 1.03 Clostridium symbiosum WAL-14673: Lipopolysaccharide biosynthesis
Organism: Clostridium symbiosum WAL-14673
4 reactions and 5 genes.

1. D-glycero-D-manno-heptose 1,7-bisphosphate phosphatase (GMHEPPA)
   D-Glycero-D-manno-heptose 1,7-bisphosphate + H2O => D-Glycero-D-manno-heptose 1-phosphate + phosphate  (cytosol)
   Genes: 742741.3.peg.463

2. 3-deoxy-manno-octulosonate cytidylyltransferase (KDOCT2), EC 2.7.7.38
   CTP + 3-Deoxy-D-manno-2-octulosonate => CMP-3-deoxy-D-manno-octulosonate + Diphosphate  (cytosol)
   Genes: 742741.3.peg.798

3. sedoheptulose 7-phosphate isomerase (reversible) (S7PIr)
   Sedoheptulose 7-phosphate <=> D-Glycero-D-manno-heptose 7-phosphate  (cytosol)
   Genes: 742741.3.peg.465

4. dTDP-4-dehydrorhamnose reductase, reversible (TDPDRRr)
   dTDP-4-dehydro-6-deoxy-L-mannose(2-) + H+ + NADPH <=> dTDP-L-rhamnose + NADP+  (cytosol)
   Genes: 742741.3.peg.1714 or 742741.3.peg.3452

Genes: 742741.3.peg.463, 742741.3.peg.798, 742741.3.peg.465, 742741.3.peg.1714, 742741.3.peg.3452